Cardiolipin Biosynthesis CL(14:0/18:4(6Z,9Z,12Z,15Z)/22:5(7Z,10Z,13Z,16Z,19Z)/22:5(4Z,7Z,10Z,13Z,16Z)) (SMP0201462, PW203155)

Organism: Homo sapiens
Category: Metabolic

Reactions among these elements:
1. Dihydroxyacetone phosphate + NADH => Glycerol 3-phosphate + NAD; catalysed by Glycerol-3-phosphate dehydrogenase [NAD(+)], cytoplasmic (GPD1)
2. Tetradecanoyl-CoA  + Glycerol 3-phosphate => Coenzyme A + LysoPA(14:0/0:0); catalysed by Glycerol-3-phosphate acyltransferase (GPAM), glycerol-3-phosphate acyltransferase
3. LysoPA(14:0/0:0) + Stearidonoyl-CoA => Coenzyme A + PA(14:0/18:4(6Z,9Z,12Z,15Z)); catalysed by 1-Acyl-sn-glycerol-3-phosphate acyltransferase epsilon

Proteins:
Glycerol-3-phosphate dehydrogenase [NAD(+)], cytoplasmic (GPD1, P21695); 1-Acyl-sn-glycerol-3-phosphate acyltransferase epsilon (AGPAT5, Q9NUQ2); Phosphatidate cytidylyltransferase 2 (CDS2, O95674); CDP-diacylglycerol--glycerol-3-phosphate 3-phosphatidyltransferase, mitochondrial (PGS1, Q32NB8); Phosphatidylglycerophosphatase and protein-tyrosine phosphatase 1 (PTPMT1, Q8WUK0); Cardiolipin synthase (CRLS1, Q9UJA2); Glycerol-3-phosphate acyltransferase

Genes in the diagram:
GPAM

Metabolites:
CDP-DG(22:5(7Z,10Z,13Z,16Z,19Z)/22:5(4Z,7Z,10Z,13Z,16Z)); Coenzyme A; Cytidine monophosphate; Cytidine triphosphate; Dihydroxyacetone phosphate; Glycerol 3-phosphate; Hydrogen Ion; LysoPA(14:0/0:0); NAD; NADH; PA(14:0/18:4(6Z,9Z,12Z,15Z)); PG(16:0/16:0); Phosphate; Pyrophosphate; Stearidonoyl-CoA; Tetradecanoyl-CoA ; Water

Summary:
Cardiolipin (CL) is an important component of the inner mitochondrial membrane where it constitutes about 20% of the total lipid composition. It is essential for the optimal function of numerous enzymes that are involved in mitochondrial energy metabolism (Wikipedia). Cardiolipin biosynthesis occurs mainly in the mitochondria, but there also exists an alternative synthesis route for CDP-diacylglycerol that takes place in the endoplasmic reticulum. This second route may supplement this pathway. All membrane-localized enzymes are coloured dark green in the image. First, dihydroxyacetone phosphate (or glycerone phosphate) from glycolysis is used by the cytosolic enzyme glycerol-3-phosphate dehydrogenase [NAD(+)] to synthesize sn-glycerol 3-phosphate. Second, the mitochondrial outer membrane enzyme glycerol-3-phosphate acyltransferase esterifies an acyl-group to the sn-1 position of sn-glycerol 3-phosphate to form 1-acyl-sn-glycerol 3-phosphate (lysophosphatidic acid or LPA). Third, the enzyme 1-acyl-sn-glycerol-3-phosphate acyltransferase converts LPA into phosphatidic acid (PA or 1,2-diacyl-sn-glycerol 3-phosphate) by esterifying an acyl-group to the sn-2 position of the glycerol backbone. PA is then transferred to the inner mitochondrial membrane to continue cardiolipin synthesis. Fourth, magnesium-dependent phosphatidate cytidylyltransferase catalyzes the conversion of PA into CDP-diacylglycerol. Fifth, CDP-diacylglycerol--glycerol-3-phosphate 3-phosphatidyltransferase synthesizes phosphatidylglycerophosphate (PGP). Sixth, phosphatidylglycerophosphatase and protein-tyrosine phosphatase dephosphorylates PGP to form phosphatidylglycerol (PG). Last, cardiolipin synthase catalyzes the synthesis of cardiolipin by transferring a phosphatidyl group from a second CDP-diacylglycerol to PG. It requires a divalent metal cation cofactor.

References:
PMID 16678169, PMID 21173190, PMID 22409430, PMID 18238778, PMID 24549054, PMID 7772607, PMID 14702039, PMID 17974005